One subsystem of 1496.2544.PATRIC.KEGGprot.bhi (csbl/cdifficile_diet_interactions), a genome-scale metabolic model of an organism or community that the file does not name: 15 reactions and 31 genes.
The model file names no subsystems; reactions are grouped by the subsystem or pathway that their identifiers have in BiGG, VMH, KEGG or MetaCyc, so a group may be only a fragment of its pathway.
Identifiers like cdc:CD196_2932 are KEGG genes, often of other species, which seem to stand in for this genome's matching genes.

- Glycerone-phosphate + Glyceraldehyde3-phosphate <-> D-fructose-1,6-bisphosphate in the cytosol. Fructose-Bisphosphate Aldolase, Putative (EC 4.1.2.13), encoded by cdc:CD196_2932 or cdc:CD196_0388.
- ATP + D-fructose-6-phosphate <-> D-fructose-1,6-bisphosphate + ADP + H+ in the cytosol. Phosphofructokinase (EC 2.7.1.11), encoded by cdf:CD630_33950 or pdc:CDIF630_03359 or cdf:CD630_31100.
- H2O + D-fructose-1,6-bisphosphate <-> Phosphate + D-fructose-6-phosphate in the cytosol. Fructose-1,6-Bisphosphatase, Putative / D-Fructose-1,6-Bisphosphate 1-Phosphohydrolase, Putative / Fbpase, Putative (EC 3.1.3.11), encoded by cdc:CD196_1051.
- D-arabino-6-Phospho-hex-3-ulose <-> D-fructose-6-phosphate in the cytosol. D-Arabino-Hex-3-Ulose-6-Phosphate Isomerase (EC 5.3.1.27), encoded by mfv:Mfer_1158 or metz:METMT2_0695 or ast:Asulf_00165.
- CO2 + 3 H+ + Reducedferredoxin <-> H2O + CO + Oxidizedferredoxin in the cytosol. carbon-monoxide,water:ferredoxin oxidoreductase (EC 1.2.7.4), encoded by twi:Thewi_0374 or cdc:CD196_0661 or tfr:BR63_06570 or dhy:DESAM_22496 or cdf:CD630_01740 or cdf:CD630_01750.
- CO + 5-Methyl-H4MPT + CoA -> H4MPT + Acetyl-CoA + H+ in the cytosol. Carbon Monoxide Dehydrogenase/Acetyl-Coa Synthase (Codh/Acs) (EC 1.2.7.4, 1.2.99.2, 2.1.1.-), encoded by cdf:CD630_07250 or cdf:CD630_07260.
- L-Serine + H4MPT <-> 5,10-Methylenetetrahydromethanopterin + H2O + Glycine in the cytosol. 5,10-methylenetetrahydromethanopterin:glycine hydroxymethyltransferase (EC 2.1.2.-, 2.1.2.1), encoded by cdf:CD630_28340 or cdc:CD196_2568.
- Formylmethanofuran + H2O <-> Methanofuran + Formate in the cytosol. rxn07849 (EC 1.2.99.5), encoded by dth:DICTH_1969 or pdc:CDIF630_00293 or dfl:DFE_1350.
- NADP + Formate -> NADPH + CO2 in the cytosol. Formate dehydrogenase (NADP+) (EC 1.17.1.10, 1.2.1.43), encoded by chy:CHY_0733 or psel:GM415_12865.
- CoM-S-S-CoB + Dihydromethanophenazine <-> HTP + Methanophenazine + CoM in the cytosol. Coenzyme B:coenzyme M:methanophenazine oxidoreductase (EC 1.8.98.1), encoded by mhaz:BHR79_08975.
- (CH3)2NH + CoM <-> Methyl CoM + Methanamine in the cytosol. dimethylamine:5-hydroxybenzimidazolylcobamide Co-methyltransferase (EC 2.1.1.249), encoded by psor:RSJ16_09065.
- Methanamine + L-Glutamate <-> N-Methyl-L-glutamate + NH3 in the cytosol. Methylamine:L-glutamate N-methyltransferase (EC 2.1.1.21), encoded by cdc:CD196_0777.
- 7,8-didemethyl-8-hydroxy-5-deazariboflavin + lactyl-(2)-diphospho-(5')-guanosine -> 10-[(2S,3S,4R)-5-{[(1S)-1-carboxylatoethyl phosphonato]oxy}-2,3,4-trihydroxypentyl]-8-hydroxy- 2,4-dioxo-2H,3H,4H,10H-pyrimido[4,5-b]quinolin-3-ide + H+ + GMP in the cytosol. (2S)-Lactyl-2-Diphospho-5'-Guanosine:7,8-Didemethyl-8-Hydroxy-5-Deazariboflavin Lactylphosphotransferase (EC 2.7.8.28), encoded by mfv:Mfer_0319.
- 10-[(2S,3S,4R)-5-{[(1S)-1-carboxylatoethyl phosphonato]oxy}-2,3,4-trihydroxypentyl]-8-hydroxy- 2,4-dioxo-2H,3H,4H,10H-pyrimido[4,5-b]quinolin-3-ide + L-Glutamate + GTP -> Coenzyme F420-1 + Phosphate + GDP + H+ in the cytosol. L-glutamate:coenzyme F420-0 ligase (GDP-forming) (EC 6.3.2.31), encoded by rxy:Rxyl_0973 or mst:Msp_1402 or kbs:EPA93_18905.
- Coenzyme F420-1 + L-Glutamate + GTP -> Coenzyme F420 + Phosphate + GDP + H+ in the cytosol. L-glutamate:coenzyme F420-1 ligase (GDP-forming) (EC 6.3.2.34), encoded by rxy:Rxyl_0973 or mst:Msp_1402 or kbs:EPA93_18905.

Genes: chy:CHY_0733, psel:GM415_12865, cdf:CD630_07250, cdf:CD630_07260, cdc:CD196_0777, rxy:Rxyl_0973, mst:Msp_1402, kbs:EPA93_18905, cdf:CD630_33950, pdc:CDIF630_03359, cdf:CD630_31100, cdf:CD630_28340, cdc:CD196_2568, cdc:CD196_2932, cdc:CD196_0388, twi:Thewi_0374, cdc:CD196_0661, tfr:BR63_06570, dhy:DESAM_22496, cdf:CD630_01740, cdf:CD630_01750, dth:DICTH_1969, pdc:CDIF630_00293, dfl:DFE_1350, psor:RSJ16_09065, cdc:CD196_1051, mhaz:BHR79_08975, mfv:Mfer_1158, metz:METMT2_0695, ast:Asulf_00165, mfv:Mfer_0319

Subsystem: Methane metabolism